# Cardiolipin Biosynthesis CL(18:1(9Z)/18:2(9Z,12Z)/18:2(9Z,12Z)/20:5(5Z,8Z,11Z,14Z,17Z)) (SMP0292286)

Organism: Mus musculus
Category: Metabolite Pathway / Metabolic

## Summary
Cardiolipin (CL) is an important component of the inner mitochondrial membrane where it constitutes about 20% of the total lipid composition. It is essential for the optimal function of numerous enzymes that are involved in mitochondrial energy metabolism (Wikipedia). Cardiolipin biosynthesis occurs mainly in the mitochondria, but there also exists an alternative synthesis route for CDP-diacylglycerol that takes place in the endoplasmic reticulum. This second route may supplement this pathway. All membrane-localized enzymes are coloured dark green in the image. First, dihydroxyacetone phosphate (or glycerone phosphate) from glycolysis is used by the cytosolic enzyme glycerol-3-phosphate dehydrogenase [NAD(+)] to synthesize sn-glycerol 3-phosphate. Second, the mitochondrial outer membrane enzyme glycerol-3-phosphate acyltransferase esterifies an acyl-group to the sn-1 position of sn-glycerol 3-phosphate to form 1-acyl-sn-glycerol 3-phosphate (lysophosphatidic acid or LPA). Third, the enzyme 1-acyl-sn-glycerol-3-phosphate acyltransferase converts LPA into phosphatidic acid (PA or 1,2-diacyl-sn-glycerol 3-phosphate) by esterifying an acyl-group to the sn-2 position of the glycerol backbone. PA is then transferred to the inner mitochondrial membrane to continue cardiolipin synthesis. Fourth, magnesium-dependent phosphatidate cytidylyltransferase catalyzes the conversion of PA into CDP-diacylglycerol. Fifth, CDP-diacylglycerol--glycerol-3-phosphate 3-phosphatidyltransferase synthesizes phosphatidylglycerophosphate (PGP). Sixth, phosphatidylglycerophosphatase and protein-tyrosine phosphatase dephosphorylates PGP to form phosphatidylglycerol (PG). Last, cardiolipin synthase catalyzes the synthesis of cardiolipin by transferring a phosphatidyl group from a second CDP-diacylglycerol to PG. It requires a divalent metal cation cofactor.

## Proteins
Glycerol-3-phosphate dehydrogenase [NAD(+)], cytoplasmic (Gpd1, P13707); Glycerol-3-phosphate dehydrogenase [NAD(+)], cytoplasmic (Gpd1, Q5DTS5); 1-Acyl-sn-glycerol-3-phosphate acyltransferase epsilon (Agpat5, Q9D1E8); 1-acyl-sn-glycerol-3-phosphate acyltransferase epsilon (Agpat5, Q8CGN6); Phosphatidate cytidylyltransferase 2 (Cds2, Q99L43); Phosphatidate cytidylyltransferase 2 (Cds2, Q6NSU1); CDP-diacylglycerol--glycerol-3-phosphate 3-phosphatidyltransferase, mitochondrial (Pgs1, Q8BHF7); CDP-diacylglycerol--glycerol-3-phosphate 3-phosphatidyltransferase, mitochondrial (Pgs1, Q8R4R7); Phosphatidylglycerophosphatase and protein-tyrosine phosphatase 1 (Ptpmt1, Q66GT5); Phosphatidylglycerophosphatase and protein-tyrosine phosphatase 1 (Ptpmt1, Q9D622); Glycerol-3-phosphate acyltransferase; Cardiolipin synthase

## Genes in the diagram
Gpam, Crls1

## Metabolites
CDP-DG(18:1(9Z)/18:2(9Z,12Z)); CDP-DG(18:2(9Z,12Z)/20:5(5Z,8Z,11Z,14Z,17Z)); CL(18:1(9Z)/18:2(9Z,12Z)/18:2(9Z,12Z)/20:5(5Z,8Z,11Z,14Z,17Z)); Coenzyme A; Cytidine monophosphate; Cytidine triphosphate; Dihydroxyacetone phosphate; Glycerol 3-phosphate; Hydrogen Ion; Linoleoyl-CoA; LysoPA(18:1(9Z)/0:0); NAD; NADH; Oleoyl-CoA; PA(18:1(9Z)/18:2(9Z,12Z)); PG(16:0/16:0); PGP(18:1(9Z)/18:2(9Z,12Z)); Phosphate; Pyrophosphate; Water

## Reactions among these elements
1. Dihydroxyacetone phosphate + NADH => Glycerol 3-phosphate + NAD; catalyst: Glycerol-3-phosphate dehydrogenase [NAD(+)], cytoplasmic (Gpd1)
2. Oleoyl-CoA + Glycerol 3-phosphate => Coenzyme A + LysoPA(18:1(9Z)/0:0); catalyst: Glycerol-3-phosphate acyltransferase (Gpam), glycerol-3-phosphate acyltransferase
3. LysoPA(18:1(9Z)/0:0) + Linoleoyl-CoA => PA(18:1(9Z)/18:2(9Z,12Z)) + Coenzyme A; catalyst: 1-Acyl-sn-glycerol-3-phosphate acyltransferase epsilon (Agpat5)
4. Cytidine triphosphate + PA(18:1(9Z)/18:2(9Z,12Z)) => Pyrophosphate + CDP-DG(18:1(9Z)/18:2(9Z,12Z)); catalyst: Phosphatidate cytidylyltransferase 2 (Cds2)
5. CDP-DG(18:1(9Z)/18:2(9Z,12Z)) + Glycerol 3-phosphate => PGP(18:1(9Z)/18:2(9Z,12Z)) + Cytidine monophosphate; catalyst: CDP-diacylglycerol--glycerol-3-phosphate 3-phosphatidyltransferase, mitochondrial (Pgs1)

## References
PMID 3027100, PMID 3755721, PMID 3015943, PMID 1721057, PMID 16682971, PMID 16141072